# DNA replication - Mannheimia pernigra ZY170218
KEGG pathway mann03030
Organism: Mannheimia pernigra ZY170218 (Prokaryotes > Bacteria > other Gammaproteobacteria > Mannheimia)
The steps and any description are KEGG's general ones. This genome's genes are matched to them by orthology.
Only part of this genome's gene assignments is listed here.
Class: Genetic Information Processing > Replication and repair

Genes:
  ligA (GM695_10490): NAD-dependent DNA ligase LigA [K01972; EC 6.5.1.2]
  GM695_06470: replicative DNA helicase [K02314; EC 5.6.2.3]
  dnaB (GM695_08460): replicative DNA helicase [K02314; EC 5.6.2.3]
  dnaG (GM695_00495): DNA primase [K02316; EC 2.7.7.101]
  polA (GM695_06850): DNA polymerase I [K02335; EC 2.7.7.7]
  dnaE (GM695_05445): DNA polymerase III subunit alpha [K02337; EC 2.7.7.7]
  dnaN (GM695_00010): DNA polymerase III subunit beta [K02338; EC 2.7.7.7]
  GM695_03895: DNA polymerase III subunit chi [K02339; EC 2.7.7.7]
  holA (GM695_06055): DNA polymerase III subunit delta [K02340; EC 2.7.7.7]
  GM695_03160: DNA polymerase III subunit delta' [K02341; EC 2.7.7.7]
  dnaQ (GM695_10445): DNA polymerase III subunit epsilon [K02342; EC 2.7.7.7]
  GM695_05680: DNA polymerase III subunit gamma/tau [K02343; EC 2.7.7.7]
  GM695_03755: DNA polymerase III subunit psi [K02344; EC 2.7.7.7]
  ssb (GM695_08430): single-stranded DNA-binding protein [K03111]
  ssb (GM695_09550): single-stranded DNA-binding protein [K03111]
  ssb (GM695_09895): single-stranded DNA-binding protein [K03111]
  rnhA (GM695_08500): ribonuclease HI [K03469; EC 3.1.26.4]
  rnhB (GM695_00135): ribonuclease HII [K03470; EC 3.1.26.4]
